One subsystem of 1965562.0 (lanl/friendlyNets), a genome-scale metabolic model of Lachnoclostridium sp. An14: 4 reactions and 2 genes.
The model file names no subsystems; reactions are grouped by the subsystem or pathway that their identifiers have in BiGG, VMH, KEGG or MetaCyc, so a group may be only a fragment of its pathway.

reaction | equation | compartment | EC | gene rule | PMID
Propanoyl-CoA:carbon-dioxide ligase (ADP-forming) | Propionyl-CoA + ATP + H2CO3 => D-methylmalonyl-CoA + ADP + Phosphate + H+ | cytosol | 6.4.1.3 | WP_087221502.1 | -
L-Isoleucine:2-oxoglutarate aminotransferase | L-Isoleucine + 2-Oxoglutarate <=> 3MOP + L-Glutamate | cytosol | 2.6.1.42 | WP_087221018.1 | -
L-Valine:2-oxoglutarate aminotransferase | L-Valine + 2-Oxoglutarate <=> L-Glutamate + 3-Methyl-2-oxobutanoate | cytosol | 2.6.1.42, 2.6.1.6 | WP_087221018.1 | -
L-Leucine:2-oxoglutarate aminotransferase | 2-Oxoglutarate + L-Leucine <=> 4MOP + L-Glutamate | cytosol | 2.6.1.42, 2.6.1.6, 2.6.1.67 | WP_087221018.1 | -

Genes: WP_087221502.1, WP_087221018.1

Subsystem: Valine, leucine and isoleucine degradation